E. coli iJR904 (bioasp/meneco-pp): Cofactor and Prosthetic Group Biosynthesis
Organism: an organism or community that the file does not name
89 reactions.
The model file names no subsystems; reactions are grouped by the subsystem or pathway that their identifiers have in BiGG, VMH, KEGG or MetaCyc, so a group may be only a fragment of its pathway.

1. 4-Hydroxy-L-threonine synthase, EC 4.2.3, 4.2.3.1
   H2O + O-Phospho-4-hydroxy-L-threonine -> 4-Hydroxy-L-threonine + Phosphate  (cytosol)

2. Acyl-carrier protein synthase, EC 2.7.8.7
   Apoprotein + Coenzyme A -> H+ + ACP + Adenosine 3',5'-bisphosphate  (cytosol)

3. 4-amino-4-deoxychorismate synthase, EC 2.6.1.85
   Chorismate + gln-L -> glu-L + 4-amino-4-deoxychorismate  (cytosol)

4. Dihydrofolate synthase, EC 6.3.2.12, 6.3.2.17
   ATP C10H12N5O13P3 + Dihydropteroate + glu-L -> ADP C10H12N5O10P2 + 7,8-Dihydrofolate + Phosphate  (cytosol)

5. Dihydrofolate reductase, EC 1.5.1.3
   7,8-Dihydrofolate + H+ + Nicotinamide adenine dinucleotide phosphate - reduced <-> Nicotinamide adenine dinucleotide phosphate + 5,6,7,8-Tetrahydrofolate  (cytosol)

6. Glutamyl-tRNA synthetase, EC 6.1.1, 6.1.1.17, 6.1.1.24
   ATP C10H12N5O13P3 + glu-L + TRNA (Glu) -> Diphosphate + AMP C10H12N5O7P + L-Glutamyl-tRNA(Glu)  (cytosol)

7. Glutamyl-tRNA reductase, EC 1.2.1.70
   L-Glutamyl-tRNA(Glu) + H+ + Nicotinamide adenine dinucleotide phosphate - reduced -> L-Glutamate 1-semialdehyde + Nicotinamide adenine dinucleotide phosphate + TRNA (Glu)  (cytosol)

8. Adenosyl cobinamide kinase, EC 2.7.1.156
   Adenosyl cobinamide + ATP C10H12N5O13P3 -> ADP C10H12N5O10P2 + H+ + Adenosyl cobinamide phosphate  (cytosol)

9. Adenosyl cobinamide phosphate guanyltransferase, EC 2.7.7.62
   Adenosyl cobinamide phosphate + GTP C10H12N5O14P3 + H+ -> Adenosine-GDP-cobinamide + Diphosphate  (cytosol)

10. Adenosylcobalamin 5'-phosphate synthase, EC 2.7.8.26
   Adenosine-GDP-cobinamide + N1-(alpha-D-ribosyl)-5,6-dimethylbenzimidazole -> H+ + GMP C10H12N5O8P + Adenosylcobalamin  (cytosol)

11. Cob(I)alamin adenosyltransferase, EC 2.5.1.17
   ATP C10H12N5O13P3 + Cob(I)alamin + H2O <-> Adenosylcobalamin + Diphosphate + Phosphate  (cytosol)

12. S-adenosylmethione:2-demethylmenaquinone methyltransferase
   2-Demethylmenaquinone 8 + S-Adenosyl-L-methionine -> H+ + Menaquinone 8 + S-Adenosyl-L-homocysteine  (cytosol)

13. L-aspartate oxidase
   asp-L + Menaquinone 8 -> Menaquinol 8 + Iminoaspartate  (cytosol)

14. 5-amino-6-(5-phosphoribosylamino)uracil reductase, EC 1.1.1.193
   5-Amino-6-(5'-phosphoribosylamino)uracil + H+ + Nicotinamide adenine dinucleotide phosphate - reduced -> Nicotinamide adenine dinucleotide phosphate + 5-Amino-6-(5'-phosphoribitylamino)uracil  (cytosol)

15. Aspartate 1-decarboxylase, EC 4.1.1.11, 4.1.1.15
   asp-L + H+ -> CO2 + ala-B  (cytosol)

16. Pantothenate synthase, EC 6.3.2.1
   ala-B + ATP C10H12N5O13P3 + (R)-Pantoate -> H+ + Diphosphate + AMP C10H12N5O7P + (R)-Pantothenate  (cytosol)

17. Pantothenate kinase, EC 2.7.1.33
   ATP C10H12N5O13P3 + (R)-Pantothenate -> ADP C10H12N5O10P2 + H+ + D-4'-Phosphopantothenate  (cytosol)

18. Phosphopantothenate-cysteine ligase, EC 6.3.2.5
   D-4'-Phosphopantothenate + CTP C9H12N3O14P3 + cys-L -> H+ + N-((R)-4-Phosphopantothenoyl)-L-cysteine + Diphosphate + CMP C9H12N3O8P  (cytosol)

19. Phosphopantothenoylcysteine decarboxylase, EC 4.1.1.36
   N-((R)-4-Phosphopantothenoyl)-L-cysteine + H+ -> CO2 + Pantetheine 4'-phosphate  (cytosol)

20. Pantetheine-phosphate adenylyltransferase, EC 2.7.7.3
   ATP C10H12N5O13P3 + H+ + Pantetheine 4'-phosphate -> Dephospho-CoA + Diphosphate  (cytosol)

21. Dephospho-CoA kinase, EC 2.7.1.24
   ATP C10H12N5O13P3 + Dephospho-CoA -> ADP C10H12N5O10P2 + H+ + Coenzyme A  (cytosol)

22. L-aspartate oxidase
   asp-L + Ubiquinone-8 -> Iminoaspartate + Ubiquinol-8  (cytosol)

23. L-aspartate oxidase, EC 1.5.99
   asp-L + Fumarate -> Succinate + Iminoaspartate  (cytosol)

24. L-aspartate oxidase, EC 1.4.3.16
   asp-L + O2 -> Hydrogen peroxide + Iminoaspartate  (cytosol)

25. Biotin sulfoxide reductase, EC 1.-.-.-
   D-biotin d-sulfoxide + H+ + Nicotinamide adenine dinucleotide phosphate - reduced -> Nicotinamide adenine dinucleotide phosphate + H2O + Biotin  (cytosol)

26. Biotin synthase (ala-L producing)
   cys-L + Dethiobiotin <-> 2 H+ + ala-L + Biotin  (cytosol)

27. Alanine transaminase
   ala-L + Pyridoxal 5'-phosphate -> Pyruvate + Pyridoxamine 5'-phosphate  (cytosol)

28. Pyridoxamine 5'-phosphate oxidase, EC 1.4.3.5
   H2O + O2 + Pyridoxamine 5'-phosphate -> Hydrogen peroxide + Pyridoxal 5'-phosphate + Ammonium  (cytosol)

29. D-alanine transaminase
   ala-D + Pyridoxal 5'-phosphate -> Pyruvate + Pyridoxamine 5'-phosphate  (cytosol)

30. Pyridoxal 5-phosphate phosphatase, EC 3.1.3.74
   H2O + Pyridoxal 5'-phosphate -> Pyridoxal + Phosphate  (cytosol)

31. Pyridoxal kinase, EC 2.7.1.35
   ATP C10H12N5O13P3 + Pyridoxal -> ADP C10H12N5O10P2 + H+ + Pyridoxal 5'-phosphate  (cytosol)

32. 8-amino-7-oxononanoate synthase, EC 2.3.1.47
   ala-L + H+ + Pimeloyl-CoA <-> CO2 + Coenzyme A + 8-Amino-7-oxononanoate  (cytosol)

33. Adenosylmethionine-8-amino-7-oxononanoate transaminase, EC 2.6.1.62
   8-Amino-7-oxononanoate + S-Adenosyl-L-methionine <-> 7,8-Diaminononanoate + S-Adenosyl-4-methylthio-2-oxobutanoate  (cytosol)

34. Dihydropteroate synthase, EC 2.5.1.15
   4-Aminobenzoate + 6-hydroxymethyl-dihydropterin pyrophosphate -> H+ + Diphosphate + Dihydropteroate  (cytosol)

35. 1-hydroxy-2-methyl-2-(E)-butenyl 4-diphosphate reductase (dmpp), EC 1.17.1.2
   1-hydroxy-2-methyl-2-(E)-butenyl 4-diphosphate + H+ + Nicotinamide adenine dinucleotide - reduced -> Dimethylallyl diphosphate + H2O + Nicotinamide adenine dinucleotide  (cytosol)

36. Dimethylallyltranstransferase, EC 2.5.1.1
   Dimethylallyl diphosphate + Isopentenyl diphosphate -> Diphosphate + Geranyl diphosphate  (cytosol)

37. Geranyltranstransferase, EC 2.5.1.10
   Geranyl diphosphate + Isopentenyl diphosphate -> Farnesyl diphosphate + Diphosphate  (cytosol)

38. Heme O synthase, EC 2.5.1.-
   Farnesyl diphosphate + H2O + Protoheme C34H30FeN4O4 -> Diphosphate + Heme O C49H56FeN4O5  (cytosol)

39. Octaprenyl pyrophosphate synthase, EC 2.5.1.90
   Farnesyl diphosphate + 5 Isopentenyl diphosphate -> All-trans-Octaprenyl diphosphate + 5 Diphosphate  (cytosol)

40. Hydroxybenzoate octaprenyltransferase, EC 2.5.1.39
   4-Hydroxybenzoate + All-trans-Octaprenyl diphosphate -> 3-Octaprenyl-4-hydroxybenzoate + Diphosphate  (cytosol)

41. Undecaprenyl diphosphate synthase, EC 2.5.1, 2.5.1.31, 2.5.1.
   Farnesyl diphosphate + 8 Isopentenyl diphosphate -> Undecaprenyl diphosphate + 8 Diphosphate  (cytosol)

42. 2-dehydropantoate 2-reductase, EC 1.1.1.169
   2-Dehydropantoate + H+ + Nicotinamide adenine dinucleotide phosphate - reduced -> Nicotinamide adenine dinucleotide phosphate + (R)-Pantoate  (cytosol)

43. 1-Deoxy-D-xylulose kinase, EC 2.7.1
   ATP C10H12N5O13P3 + 1-deoxy-D-xylulose -> ADP C10H12N5O10P2 + H+ + 1-deoxy-D-xylulose 5-phosphate  (cytosol)

44. 1-deoxy-D-xylulose reductoisomerase, EC 1.1.1.267
   1-deoxy-D-xylulose 5-phosphate + H+ + Nicotinamide adenine dinucleotide phosphate - reduced -> Nicotinamide adenine dinucleotide phosphate + 2-C-methyl-D-erythritol 4-phosphate  (cytosol)

45. 2-C-methyl-D-erythritol 4-phosphate cytidylyltransferase, EC 2.7.7.60
   2-C-methyl-D-erythritol 4-phosphate + CTP C9H12N3O14P3 + H+ -> 4-(cytidine 5'-diphospho)-2-C-methyl-D-erythritol + Diphosphate  (cytosol)

46. Pyridoxine 5'-phosphate synthase
   1-deoxy-D-xylulose 5-phosphate + Nicotinamide adenine dinucleotide + O-Phospho-4-hydroxy-L-threonine -> CO2 + H+ + 2 H2O + Phosphate + Pyridoxine 5'-phosphate + Nicotinamide adenine dinucleotide - reduced  (cytosol)

47. Pyridoxine 5-phosphate phosphatase, EC 3.1.3.74
   H2O + Pyridoxine 5'-phosphate -> Pyridoxine + Phosphate  (cytosol)

48. Pyridoxine kinase, EC 2.7.1.35
   ATP C10H12N5O13P3 + Pyridoxine -> ADP C10H12N5O10P2 + H+ + Pyridoxine 5'-phosphate  (cytosol)

49. Erythrose 4-phosphate dehydrogenase, EC 1.2.1.72
   D-Erythrose 4-phosphate + H2O + Nicotinamide adenine dinucleotide <-> 2 H+ + 4-Phospho-D-erythronate + Nicotinamide adenine dinucleotide - reduced  (cytosol)

50. Erythronate 4-phosphate (4per) dehydrogenase, EC 1.1.1.290
   4-Phospho-D-erythronate + Nicotinamide adenine dinucleotide <-> 2-Oxo-3-hydroxy-4-phosphobutanoate + H+ + Nicotinamide adenine dinucleotide - reduced  (cytosol)

51. Glutathione synthetase, EC 6.3.2.3
   ATP C10H12N5O13P3 + Gamma-L-Glutamyl-L-cysteine + Glycine -> Reduced glutathione + ADP C10H12N5O10P2 + H+ + Phosphate  (cytosol)

52. GTP cyclohydrolase I, EC 3.5.4.16
   GTP C10H12N5O14P3 + H2O -> 2-Amino-4-hydroxy-6-(erythro-1,2,3-trihydroxypropyl)dihydropteridine triphosphate + Formate  (cytosol)

53. Dihydroneopterin triphosphate pyrophosphatase, EC 3.6.1.67
   2-Amino-4-hydroxy-6-(erythro-1,2,3-trihydroxypropyl)dihydropteridine triphosphate + H2O -> Dihydroneopterin monophosphate + H+ + Diphosphate  (cytosol)

54. Dihydroneopterin monophosphate dephosphorylase, EC 3.6.1, 3.6.1.-
   Dihydroneopterin monophosphate + H2O -> Phosphate + Dihydroneopterin  (cytosol)

55. Hydroxyethylthiazole kinase, EC 2.7.1.50
   4-Methyl-5-(2-hydroxyethyl)-thiazole + ATP C10H12N5O13P3 -> ADP C10H12N5O10P2 + H+ + 4-Methyl-5-(2-phosphoethyl)-thiazole  (cytosol)

56. Thiamine-phosphate diphosphorylase, EC 2.5.1.3
   2-Methyl-4-amino-5-hydroxymethylpyrimidine diphosphate + 4-Methyl-5-(2-phosphoethyl)-thiazole + H+ -> Thiamin monophosphate + Diphosphate  (cytosol)

57. Isochorismatase, EC 3.3.2.1
   H2O + Isochorismate -> Pyruvate + 2,3-Dihydro-2,3-dihydroxybenzoate  (cytosol)

58. 2,3-dihydro-2,3-dihydroxybenzoate dehydrogenase, EC 1.3.1.28
   2,3-Dihydro-2,3-dihydroxybenzoate + Nicotinamide adenine dinucleotide <-> H+ + 2,3-Dihydroxybenzoate + Nicotinamide adenine dinucleotide - reduced  (cytosol)

59. NAD kinase, EC 2.7.1.23
   ATP C10H12N5O13P3 + Nicotinamide adenine dinucleotide -> ADP C10H12N5O10P2 + Nicotinamide adenine dinucleotide phosphate + H+  (cytosol)

60. NADP phosphatase, EC 3.1.3.-, 3.1.3.1, 3.1.3.2
   H2O + Nicotinamide adenine dinucleotide phosphate -> Phosphate + Nicotinamide adenine dinucleotide  (cytosol)

61. Nicotinamide-nucleotide adenylyltransferase, EC 2.7.7.1, 2.7.7.18
   ATP C10H12N5O13P3 + H+ + NMN C11H14N2O8P -> Diphosphate + Nicotinamide adenine dinucleotide  (cytosol)

62. Nicotinamide-nucleotide amidase, EC 3.5.1.42
   H2O + NMN C11H14N2O8P -> Ammonium + Nicotinate D-ribonucleotide  (cytosol)

63. Nicotinate-nucleotide dimethylbenzimidazole phosphoribosyltransferase, EC 2.4.2.21
   5,6-Dimethylbenzimidazole + Nicotinate D-ribonucleotide -> H+ + Nicotinate + N1-(5-Phospho-alpha-D-ribosyl)-5,6-dimethylbenzimidazole  (cytosol)

64. Alpha-ribazole 5-phosphate phosphatase, EC 3.1.3.73
   N1-(5-Phospho-alpha-D-ribosyl)-5,6-dimethylbenzimidazole + H2O -> N1-(alpha-D-ribosyl)-5,6-dimethylbenzimidazole + Phosphate  (cytosol)

65. Nicotinic acid mononucleotide pyrophosphorylase, EC 6.3.4.21
   ATP C10H12N5O13P3 + H2O + Nicotinate + 5-Phospho-alpha-D-ribose 1-diphosphate -> ADP C10H12N5O10P2 + Diphosphate + Phosphate + Nicotinate D-ribonucleotide  (cytosol)

66. NMN nucleosidase, EC 3.2.2.14
   H2O + NMN C11H14N2O8P -> H+ + Alpha-D-Ribose 5-phosphate + Nicotinamide  (cytosol)

67. Nicotinamidase, EC 3.5.1.19
   H2O + Nicotinamide -> Nicotinate + Ammonium  (cytosol)

68. Nicotinate-nucleotide diphosphorylase (carboxylating), EC 2.4.2.19
   2 H+ + 5-Phospho-alpha-D-ribose 1-diphosphate + Quinolinate -> CO2 + Diphosphate + Nicotinate D-ribonucleotide  (cytosol)

69. 2-Octaprenyl-3-methyl-6-methoxy-1,4-benzoquinol hydroxylase
   2-Octaprenyl-3-methyl-6-methoxy- 1,4-benzoquinol + 0.5 O2 -> 2-Octaprenyl-3-methyl-5-hydroxy-6-methoxy-1,4-benzoquinol  (cytosol)

70. 3-Dimethylubiquinonol 3-methyltransferase, EC 2.1.1.64
   2-Octaprenyl-3-methyl-5-hydroxy-6-methoxy-1,4-benzoquinol + S-Adenosyl-L-methionine -> H+ + Ubiquinol-8 + S-Adenosyl-L-homocysteine  (cytosol)

71. 2-Octaprenylphenol hydroxylase
   2-Octaprenylphenol + 0.5 O2 -> 2-Octaprenyl-6-hydroxyphenol  (cytosol)

72. 2-octaprenyl-6-hydroxyphenol methylase, EC 2.1.1.222
   2-Octaprenyl-6-hydroxyphenol + S-Adenosyl-L-methionine -> H+ + 2-Octaprenyl-6-methoxyphenol + S-Adenosyl-L-homocysteine  (cytosol)

73. Phosphomethylpyrimidine kinase, EC 2.7.4.7
   4-Amino-2-methyl-5-phosphomethylpyrimidine + ATP C10H12N5O13P3 -> ADP C10H12N5O10P2 + 2-Methyl-4-amino-5-hydroxymethylpyrimidine diphosphate  (cytosol)

74. Porphobilinogen synthase, EC 4.2.1.24
   2 5-Amino-4-oxopentanoate -> H+ + 2 H2O + Porphobilinogen  (cytosol)

75. Hydroxymethylbilane synthase, EC 2.5.1.61, 4.3.1.8
   H2O + 4 Porphobilinogen -> Hydroxymethylbilane + 4 Ammonium  (cytosol)

76. Uroporphyrinogen-III synthase, EC 4.2.1.75
   Hydroxymethylbilane -> Uroporphyrinogen III + H2O  (cytosol)

77. Uroporphyrinogen methyltransferase, EC 2.1.1.107
   2 S-Adenosyl-L-methionine + Uroporphyrinogen III -> H+ + Dihydrosirohydrochlorin + 2 S-Adenosyl-L-homocysteine  (cytosol)

78. Sirohydrochlorin dehydrogenase (NAD), EC 1.3.1.76
   Dihydrosirohydrochlorin + Nicotinamide adenine dinucleotide -> H+ + Sirohydrochlorin + Nicotinamide adenine dinucleotide - reduced  (cytosol)

79. Uroporphyrinogen decarboxylase (uroporphyrinogen III), EC 4.1.1.37
   4 H+ + Uroporphyrinogen III -> Coproporphyrinogen III + 4 CO2  (cytosol)

80. Coproporphyrinogen oxidase (O2 required), EC 1.3.3.3
   Coproporphyrinogen III + 2 H+ + O2 -> 2 CO2 + 2 H2O + Protoporphyrinogen IX  (cytosol)

81. Protoporphyrinogen oxidase (aerobic), EC 1.3.3.4
   1.5 O2 + Protoporphyrinogen IX -> 3 H2O + Protoporphyrin  (cytosol)

82. Riboflavin kinase, EC 2.7.1.26
   ATP C10H12N5O13P3 + Riboflavin C17H20N4O6 -> ADP C10H12N5O10P2 + H+ + FMN C17H19N4O9P  (cytosol)

83. Riboflavin synthase, EC 2.5.1.78, 2.5.1.9
   4-(1-D-Ribitylamino)-5-aminouracil + 3,4-dihydroxy-2-butanone 4-phosphate -> 6,7-Dimethyl-8-(1-D-ribityl)lumazine + 2 H2O + Phosphate  (cytosol)

84. (L-seryl)adenylate synthase
   ATP C10H12N5O13P3 + H+ + ser-L <-> L-seryl-AMP + Diphosphate  (cytosol)

85. Enterochelin synthase
   3 (2,3-Dihydroxybenzoyl)adenylate + 3 L-seryl-AMP -> 6 H+ + Enterochelin + 6 AMP C10H12N5O7P  (cytosol)

86. O-succinylbenzoate-CoA ligase, EC 6.2.1.26
   ATP C10H12N5O13P3 + Coenzyme A + O-Succinylbenzoate -> O-Succinylbenzoyl-CoA + Diphosphate + AMP C10H12N5O7P  (cytosol)

87. Naphthoate synthase, EC 4.1.3.36
   O-Succinylbenzoyl-CoA -> 1,4-Dihydroxy-2-naphthoate + Coenzyme A  (cytosol)

88. 2-oxoglutarate decarboxylase, EC 4.1.1.71
   2-Oxoglutarate + H+ + Thiamine diphosphate -> CO2 + Succinate semialdehyde-thiamin diphosphate anion  (cytosol)

89. 2-succinyl-6-hydroxy-2,4-cyclohexadiene 1-carboxylate synthase
   Isochorismate + Succinate semialdehyde-thiamin diphosphate anion -> Pyruvate + Thiamine diphosphate + 2-Succinyl-6-hydroxy-2,4-cyclohexadiene-1-carboxylate  (cytosol)